193567.3 (emmamglass/PATHGENN): D-Alanine metabolism
Organism: Streptococcus pyogenes SSI-1
3 reactions and 4 genes.
The model file names no subsystems; reactions are grouped by the subsystem or pathway that their identifiers have in BiGG, VMH, KEGG or MetaCyc, so a group may be only a fragment of its pathway.
Identifiers like spg:SpyM3_1563 are KEGG genes, often of other species, which seem to stand in for this genome's matching genes.

reaction | equation | compartment | EC | gene rule | PMID
rxn38030_c: ALAR | L-Alanine <=> D-Alanine | cytosol | 5.1.1.1 | spg:SpyM3_1563 | -
rxn06227_c: D-Alanine:poly(ribitol phosphate) ligase (AMP-forming) | (Ribitol phosphate)n + ATP + D-Alanine <=> O-D-Alanyl-poly(ribitol phosphate) + PPi + AMP + H+ | cytosol | 6.1.1.13 | spg:SpyM3_0994 or spy:SPy_1310 | -
rxn38070_c: ALAALAr | ATP + 2 D-Alanine => ADP + Phosphate + H+ + Ala-Ala | cytosol | 6.3.2.4 | sps:SPs0780 | -